# Naphthalene degradation - Listeria monocytogenes SLCC2479 (serotype 3c)
KEGG pathway lmoy00626
Organism: Listeria monocytogenes SLCC2479 (serotype 3c) (Prokaryotes > Bacteria > Bacilli > Listeria)
Projected from a reference pathway through KEGG orthologs, so not all of it need apply to this organism.
Class: Metabolism > Xenobiotics biodegradation and metabolism

## Reactions
  1-Hydroxymethylnaphthalene => 1-Naphthaldehyde. 1-Hydroxymethylnaphthalene + NAD+ <=> 1-Naphthaldehyde + NADH + H+ (R06917, EC 1.1.1.1). Catalysed by acetaldehyde dehydrogenase / alcohol dehydrogenase: adhE (LMOSLCC2479_1697).
  (2-Naphthyl)methanol => 2-Naphthaldehyde. (2-Naphthyl)methanol + NAD+ <=> 2-Naphthaldehyde + NADH + H+ (R06927, EC 1.1.1.1). Catalysed by acetaldehyde dehydrogenase / alcohol dehydrogenase: adhE.
